One subsystem of 1946326.0 (lanl/friendlyNets), a genome-scale metabolic model of Chthonomonas sp. UBA2017: 7 reactions and 5 genes.
The model file names no subsystems; reactions are grouped by the subsystem or pathway that their identifiers have in BiGG, VMH, KEGG or MetaCyc, so a group may be only a fragment of its pathway.

1. UDP-N-acetylmuramoyl-L-alanyl-D-glutamyl-L-lysine:alanyl-D-alanine, EC 6.3.2.10
   UDP-N-acetylmuramoyl-L-alanyl-gamma-D-glutamyl-L-lysine + ATP + Ala-Ala -> ADP + Phosphate + H+ + UDPMurAc(oyl-L-Ala-D-gamma-Glu-L-Lys-D-Ala-D-Ala)  (cytosol)
   Genes: MBL8049509.1

2. UDPMurAc(oyl-L-Ala-D-gamma-Glu-L-Lys-D-Ala-D-Ala):undecaprenyl-phosphate phospho-N-acetylmuramoyl-pentapeptide-transferase, EC 2.7.8.13
   Undecaprenylphosphate + UDPMurAc(oyl-L-Ala-D-gamma-Glu-L-Lys-D-Ala-D-Ala) <-> MurAc(oyl-L-Ala-D-gamma-Glu-L-Lys-D-Ala-D-Ala)-diphospho- undecaprenol + UMP  (cytosol)
   Genes: MBL8049508.1

3. UDP-N-acetylmuramoyl-L-alanyl-gamma-D-glutamyl-meso-2,6-diaminopimeloyl-D-alanyl-D-alanine:undecaprenyl-phosphate phospho-N-acetylmuramoyl-pentapeptide-transferase, EC 2.7.8.13
   UDP-N-acetylmuramoyl-L-alanyl-D-glutamyl-6-carboxy-L-lysyl-D-alanyl- D-alanine + Undecaprenylphosphate <-> UMP + Undecaprenyl-diphospho-N-acetylmuramoyl-L-alanyl-D-glutamyl-meso-2-6-diaminopimeloyl-D-alanyl-D-alanine  (cytosol)
   Genes: MBL8049508.1

4. UDP-N-acetyl-D-glucosamine:undecaprenyl-diphospho-N-acetylmuramoyl-L-alanyl-gamma-D-glutamyl-meso-2,6-diaminopimeloyl-D-alanyl-D-alanine 4-beta-N-acetylglucosaminlytransferase, EC 2.4.1.227
   UDP-N-acetylglucosamine + Undecaprenyl-diphospho-N-acetylmuramoyl-L-alanyl-D-glutamyl-meso-2-6-diaminopimeloyl-D-alanyl-D-alanine <-> UDP + Undecaprenyl-diphospho-N-acetylmuramoyl--N-acetylglucosamine-L-ala-D-glu-meso-2-6-diaminopimeloyl-D-ala-D-ala  (cytosol)
   Genes: MBL8049505.1

5. UDP-N-acetyl-D-glucosamine:N-acetyl-alpha-D-muramyl(oyl-L-Ala-gamma-D-Glu-L-Lys-D-Ala-D-Ala)-diphosphoundecaprenol 4-beta-N-acetylglucosaminlytransferase, EC 2.4.1.227
   UDP-N-acetylglucosamine + MurAc(oyl-L-Ala-D-gamma-Glu-L-Lys-D-Ala-D-Ala)-diphospho- undecaprenol <-> UDP + Undecaprenyl-diphospho-N-acetylmuramoyl-(N-acetylglucosamine)-L-alanyl-gamma-D-glutamyl-L-lysyl-D-alanyl-D-alanine  (cytosol)
   Genes: MBL8049505.1

6. Undecaprenyl-diphospho-N-acetylmuramoyl-(N-acetylglucosamine)-L-alanyl-gamma-D-glutamyl-L-lysyl-D-alanyl-D-alanine:ammonia ligase (ADP-forming), EC 6.3.5.-
   Undecaprenyl-diphospho-N-acetylmuramoyl-(N-acetylglucosamine)-L-alanyl-gamma-D-glutamyl-L-lysyl-D-alanyl-D-alanine + ATP + NH3 -> Undecaprenyl-diphospho-N-acetylmuramoyl-(N-acetylglucosamine)-L-alanyl-D-isoglutaminyl-L-lysyl-D-alanyl-D-alanine + ADP + Phosphate + H+  (cytosol)
   Genes: MBL8047225.1

7. Undecaprenyl-diphosphate phosphohydrolase, EC 3.6.1.27
   H2O + Bactoprenyl diphosphate -> Phosphate + 2 H+ + Undecaprenylphosphate  (cytosol)
   Genes: MBL8047622.1

Subsystem: Peptidoglycan biosynthesis